Exchange and demand reactions in Lacticaseibacillus paracasei subsp. paracasei
Subsystem of Lactobacillus paracasei subsp. paracasei CNCM I-4270 (Tjmoutinho/Lactobacillus), a genome-scale metabolic model of Lacticaseibacillus paracasei subsp. paracasei. It holds 106 reactions.

Boundary reactions, extracellular, both ways: H+; L-methionine R-oxide; Pb; Glycine; L-alanylglycine; ala-L-Thr-L; ala-L-glu-L; Salicin; Cd2+; GLUM; D-Fructose; Glycerol-3-phosphate; H2O; Cu2+; D-Mannitol; Cys-Gly; GLCN; NH3; hexanesulfonate; Fe2+; Maltose; Glycerol; Gly-Met; Phosphate; L-Methionine; Choline sulfate; Zn2+; Choline; ala-L-asp-L; Sucrose; Melibiose; ethanesulfonate; Dulcose; Taurine; Gly-Phe; D-Serine; L-Serine; Xylose; D-Methionine; N-Acetyl-D-glucosamine; Butyro-betaine; Gly-Cys; Ursin; XAN; Gly-Gln; Riboflavin; Amylotriose; Sorbitol; D-Alanine; Mg; K+; D-Mannose; Thyminose; Isethionate; butanesulfonate; L-Lysine; BET; Gly-Tyr; fe3; Na+; Mn2+; Co2+; ARSENOBETAINE; L-Methionine S-oxide; Hg2+; Ala-Leu; L-Cysteate; gly-asp-L; D-Glucose; MOPS; TRHL; D-Ribose; crotonobetaine; Sulfoacetate; gly-pro-L; Maltohexaose; Gly-Leu; BIOT; O2; gly-glu-L; methanesulfonate; Ala-Gln; Uracil; L-Glutamine; met-L-ala-L; gly-asn-L; Ala-His; Thiamin; CELB; L-Inositol; CO2; Sulfate; Heme; ocdca; L-Isoleucine; L-Tryptophan; Nicotinamide ribonucleotide; L-Valine; Spermidine; Menaquinone 7; PAN; Cl-; L-Arginine; Folate; Ca2+.

Boundary reactions, cytosol, both ways: Biomass.